Organism: Bos taurus
Category: Metabolic
Propagated by homology from PW041280

## Summary
A triglyceride (TG, triacylglycerol, TAG, or triacylglyceride) is an ester derived from glycerol and three fatty acids. Triglycerides are the main constituents of body fat in humans and other animals, as well as vegetable fat. They are also present in the blood to enable the bidirectional transference of adipose fat and blood glucose from the liver, and are a major component of human skin oils. (Wikipedia) De novo biosynthesis of triglycerides is also known as the phosphatidic acid pathway, and it is mainly associated with the liver and adipose tissue. All membrane-localized enzymes are coloured dark green in the image. First, dihydroxyacetone phosphate (or glycerone phosphate) from glycolysis is used by the cytosolic enzyme glycerol-3-phosphate dehydrogenase [NAD(+)] to synthesize sn-glycerol 3-phosphate. Second, the mitochondrial outer membrane enzyme glycerol-3-phosphate acyltransferase esterifies an acyl-group to the sn-1 position of sn-glycerol 3-phosphate to form 1-acyl-sn-glycerol 3-phosphate (lysophosphatidic acid or LPA). The next three steps are localized to the endoplasmic reticulum membrane. The enzyme 1-acyl-sn-glycerol-3-phosphate acyltransferase converts LPA into phosphatidic acid (1,2-diacyl-sn-glycerol 3-phosphate) by esterifying an acyl-group to the sn-2 position of the glycerol backbone. Next, magnesium-dependent phosphatidate phosphatase catalyzes the conversion of phosphatidic acid into diacylglycerol. Last, the enzyme diacylglycerol O-acyltransferase synthesizes triacylglycerol from diacylglycerol and a fatty acyl-CoA.

## Proteins
Glycerol-3-phosphate dehydrogenase [NAD(+)], cytoplasmic (GPD1, Q5EA88)

## Metabolites
Anteisopentacosanoyl-CoA; Coenzyme A; DG(i-20:0/i-12:0/0:0); Dihydroxyacetone phosphate; Glycerol 3-phosphate; Hydrogen Ion; Isododecanoyl-CoA; Isoeicosanoyl-CoA; LysoPA(i-20:0/0:0); NAD; NADH; PA(i-20:0/i-12:0); Phosphate; TG(i-20:0/i-12:0/a-25:0); Water

## Reactions among these elements
1. Dihydroxyacetone phosphate + NADH => Glycerol 3-phosphate + NAD; enzyme: Glycerol-3-phosphate dehydrogenase [NAD(+)], cytoplasmic (GPD1)
2. Isoeicosanoyl-CoA + Glycerol 3-phosphate => Coenzyme A + LysoPA(i-20:0/0:0); enzyme: Glycerol-3-phosphate acyltransferase (GNPAT)
3. LysoPA(i-20:0/0:0) + Isododecanoyl-CoA => Coenzyme A + PA(i-20:0/i-12:0); enzyme: 1-Acyl-sn-glycerol-3-phosphate acyltransferase (AGPAT1)
4. PA(i-20:0/i-12:0) + Water => DG(i-20:0/i-12:0/0:0) + Phosphate; enzyme: Phosphatidate phosphatase
5. DG(i-20:0/i-12:0/0:0) + Anteisopentacosanoyl-CoA => TG(i-20:0/i-12:0/a-25:0) + Coenzyme A; enzyme: Diacylglycerol O-acyltransferase

Pathway: De Novo Triacylglycerol Biosynthesis TG(i-20:0/i-12:0/a-25:0) (PW165798)